One subsystem of CoolingWater_MM_SEED_model (rprops/Ramlibacter--CW), a genome-scale metabolic model of an organism or community that the file does not name: 11 reactions and 7 genes.
The model file names no subsystems; reactions are grouped by the subsystem or pathway that their identifiers have in BiGG, VMH, KEGG or MetaCyc, so a group may be only a fragment of its pathway.

1. D glutamate hydro lyase cyclizing 5 oxo D proline forming c1, EC 4.2.1.48
   D-Glutamate ⇌ H2O + 5-Oxo-D-proline  (cytosol_1)
   Genes: Ga0182881_109322

2. glutamate racemase c2, EC 5.1.1.3
   L-Glutamate ⇌ D-Glutamate  (cytosol_2)
   Genes: Ga0182890_10831

3. D glutamate hydro lyase cyclizing 5 oxo D proline forming c2, EC 4.2.1.48
   D-Glutamate ⇌ H2O + 5-Oxo-D-proline  (cytosol_2)
   Genes: Ga0182890_10983

4. UDP N acetylmuramoyl L alanine D glutamate ligaseADP forming c2, EC 6.3.2.9
   UDP-N-acetylmuramoyl-L-alanine + D-Glutamate + ATP → H+ + ADP + Phosphate + UDP-N-acetylmuramoyl-L-alanyl-D-glutamate  (cytosol_2)
   Genes: unknown gene

5. UDP N acetylmuramate L alanine ligase ADP forming c3, EC 6.3.2.8
   ATP + L-Alanine + UDP-MurNAc → ADP + Phosphate + H+ + UDP-N-acetylmuramoyl-L-alanine  (cytosol_3)
   Genes: Ga0182879_110020

6. UDP N acetylmuramoyl L alanine D glutamate ligaseADP forming c3, EC 6.3.2.9
   ATP + D-Glutamate + UDP-N-acetylmuramoyl-L-alanine → ADP + Phosphate + H+ + UDP-N-acetylmuramoyl-L-alanyl-D-glutamate  (cytosol_3)
   Genes: Ga0182879_110017

7. glutamate racemase c3, EC 5.1.1.3
   L-Glutamate ⇌ D-Glutamate  (cytosol_3)
   Genes: Ga0182879_11001

8. D glutamate hydro lyase cyclizing 5 oxo D proline forming c3, EC 4.2.1.48
   D-Glutamate ⇌ H2O + 5-Oxo-D-proline  (cytosol_3)
   Genes: Ga0182879_10563

9. UDP N acetylmuramate L alanine ligase ADP forming c1, EC 6.3.2.8
   L-Alanine + UDP-MurNAc + ATP → Phosphate + ADP + UDP-N-acetylmuramoyl-L-alanine + H+  (cytosol_1)
   Genes: unknown gene

10. UDP N acetylmuramoyl L alanine D glutamate ligaseADP forming c1, EC 6.3.2.9
   ATP + UDP-N-acetylmuramoyl-L-alanine + D-Glutamate → H+ + UDP-N-acetylmuramoyl-L-alanyl-D-glutamate + ADP + Phosphate  (cytosol_1)
   Genes: unknown gene

11. UDP N acetylmuramate L alanine ligase ADP forming c2, EC 6.3.2.8
   UDP-MurNAc + ATP + L-Alanine → Phosphate + H+ + ADP + UDP-N-acetylmuramoyl-L-alanine  (cytosol_2)
   Genes: unknown gene

Subsystem: D-Glutamine and D-glutamate metabolism